Canto-Encalada2022-FBA of simultaneous degradation of ammonia and pollutants (sys-bio/antimony): Transport
Organism: Nitrosomonas europaea
25 reactions and 17 genes.
The model file names no subsystems; reactions are grouped by the subsystem or pathway that their identifiers have in BiGG, VMH, KEGG or MetaCyc, so a group may be only a fragment of its pathway.

- Hydroxylamine [cytosol] <=> Hydroxylamine [periplasm]. Hydroxylamine transport (diffusion), no gene assigned.
- H2O [periplasm] + 4 cytochrome c554 [cytosol] + Hydroxylamine [periplasm] => 5 H+ [periplasm] + 4 cytochrome c554 [periplasm] + nitrite [periplasm]. Hidroxilamine oxidase, encoded by ALW85_RS05030 and ALW85_RS10645 and ALW85_RS12195.
- cytochrome c554 [periplasm] + Membrane Cytochrome c522 oxidized [cytosol] => cytochrome c554 [cytosol] + Membrane Cytochrome c522 reduced [cytosol]. Cytochrome exchange, no gene assigned.
- Ubiquinone-8 [cytosol] + 2 H+ [periplasm] + 2 Membrane Cytochrome c522 reduced [cytosol] => Ubiquinol-8 [cytosol] + 2 Membrane Cytochrome c522 oxidized [cytosol]. Ubiquinol Synthase, encoded by ALW85_RS03560.
- H2O [periplasm] + Nitric oxide [periplasm] + cytochrome c554 [cytosol] => 2 H+ [periplasm] + cytochrome c554 [periplasm] + nitrite [periplasm]. hydroxylamine:ubiquinone oxidoreductase (EC 1.7.3.4), encoded by ALW85_RS05030 and ALW85_RS05790 and ALW85_RS10645 and ALW85_RS12195.
- Hydroxylamine [extracellular space] <=> Hydroxylamine [periplasm]. Hydroxylamine transport via diffusion (extracellular to periplasm), no gene assigned.
- Undecaprenyl-diphospho-N-acetylmuramoyl-(N-acetylglucosamine)-L-ala-D-glu-meso-2,6-diaminopimeloyl-D-ala-D-ala [extracellular space] <=> Undecaprenyl-diphospho-N-acetylmuramoyl-(N-acetylglucosamine)-L-ala-D-glu-meso-2,6-diaminopimeloyl-D-ala-D-ala [periplasm]. Uaagmda transport (periplasm), no gene assigned.
- Undecaprenyl-diphospho-N-acetylmuramoyl-(N-acetylglucosamine)-L-ala-D-glu-meso-2,6-diaminopimeloyl-D-ala-D-ala [periplasm] <=> Undecaprenyl-diphospho-N-acetylmuramoyl-(N-acetylglucosamine)-L-ala-D-glu-meso-2,6-diaminopimeloyl-D-ala-D-ala [cytosol]. Uaagmda transport (periplasm), no gene assigned.
- O2 [periplasm] + Ubiquinol-8 [cytosol] + Methane [periplasm] => H2O [periplasm] + Ubiquinone-8 [cytosol] + Methanol [periplasm]. Methane oxidation, encoded by ALW85_RS04935 and ALW85_RS04940 and ALW85_RS04945 and ALW85_RS10745 and ALW85_RS10750 and ALW85_RS10755.
- Benzene [extracellular space] <=> Benzene [periplasm]. Benzene transport via diffusion extracellular to periplasm, no gene assigned.
- O2 [periplasm] + Ubiquinol-8 [cytosol] + Benzene [periplasm] => H2O [periplasm] + Ubiquinone-8 [cytosol] + Phenol [periplasm]. Benzene oxidation, encoded by ALW85_RS04935 and ALW85_RS04940 and ALW85_RS04945 and ALW85_RS10745 and ALW85_RS10750 and ALW85_RS10755.
- O2 [periplasm] + Ubiquinol-8 [cytosol] + Phenol [periplasm] => H2O [periplasm] + Ubiquinone-8 [cytosol] + Hydroquinone [periplasm]. Phenol oxidation, encoded by ALW85_RS04935 and ALW85_RS04940 and ALW85_RS04945 and ALW85_RS10745 and ALW85_RS10750 and ALW85_RS10755.
- Hydroquinone [periplasm] <=> Hydroquinone [extracellular space]. Hydroquinone transport via diffusion (extra-organism to periplasm), no gene assigned.
- O2 [periplasm] + Ubiquinol-8 [cytosol] + Toluene [periplasm] => H2O [periplasm] + Ubiquinone-8 [cytosol] + Benzyl alcohol [periplasm]. Toluene monooxygenase, no gene assigned.
- O2 [periplasm] + Ubiquinol-8 [cytosol] + Benzyl alcohol [periplasm] => 2 H2O [periplasm] + Ubiquinone-8 [cytosol] + Benzaldehyde [periplasm]. Benzyl alcohol dehydrogenase amo, encoded by ALW85_RS04935 and ALW85_RS04940 and ALW85_RS04945 and ALW85_RS10745 and ALW85_RS10750 and ALW85_RS10755.
- Chlorobenzene [extracellular space] <=> Chlorobenzene [periplasm]. Chlorobenzene transport via diffusion (extracellular to periplasm), no gene assigned.
- O2 [periplasm] + Ubiquinol-8 [cytosol] + Chlorobenzene [periplasm] => H2O [periplasm] + Ubiquinone-8 [cytosol] + 4-Chlorophenol [periplasm]. Chlorobenzene oxidation, encoded by ALW85_RS10745 and ALW85_RS10750 and ALW85_RS10755 and ALW85_RS04940 and ALW85_RS04945 and ALW85_RS07390 and ALW85_RS04935.
- 4-Chlorophenol [extracellular space] <=> 4-Chlorophenol [periplasm]. Chlorophenol transport via diffusion (extracellular to periplasm), no gene assigned.
- Naphthalene [extracellular space] <=> Naphthalene [periplasm]. Naphthalene transport via diffusion (extracellular to periplasm), no gene assigned.
- O2 [periplasm] + Ubiquinol-8 [cytosol] + Naphthalene [periplasm] => H2O [periplasm] + Ubiquinone-8 [cytosol] + 2-Naphthol [periplasm]. Naphthalene oxidation, encoded by ALW85_RS10745 and ALW85_RS10750 and ALW85_RS10755 and ALW85_RS04940 and ALW85_RS04945 and ALW85_RS07390 and ALW85_RS04935.
- 2-Naphtol [extracellular space] <=> 2-Naphthol [periplasm]. 2-Naphthol transport via diffusion (extracellular to periplasm), no gene assigned.
- O2 [periplasm] + Ubiquinol-8 [cytosol] + Naphthalene [periplasm] => H2O [periplasm] + Ubiquinone-8 [cytosol] + 1-Naphthol [periplasm]. Naphthalene oxidation, encoded by ALW85_RS10745 and ALW85_RS10750 and ALW85_RS10755 and ALW85_RS04940 and ALW85_RS04945 and ALW85_RS07390 and ALW85_RS04935.
- 1-Naphtol [extracellular space] <=> 1-Naphthol [periplasm]. 1-Naphthol transport via diffusion (extracellular to periplasm), no gene assigned.
- 0.5 O2 [cytosol] + 4 H+ [cytosol] + 2 Cytochrome c552 reduced [periplasm] => H2O [cytosol] + 2 H+ [periplasm] + 2 Cytochrome c552 oxidized [periplasm]. Cytochrome c552 oxidase, encoded by ALW85_RS05280 or (ALW85_RS05295 and ALW85_RS05300).
- Ubiquinol-8 [cytosol] + 2 Cytochrome c552 oxidized [periplasm] => Ubiquinone-8 [cytosol] + 2 H+ [periplasm] + 2 Cytochrome c552 reduced [periplasm]. CytCbc1 reductase using ubiquinol-8, encoded by ALW85_RS04225 and ALW85_RS04230.

Genes: ALW85_RS05030, ALW85_RS10645, ALW85_RS12195, ALW85_RS05790, ALW85_RS04935, ALW85_RS04940, ALW85_RS04945, ALW85_RS10745, ALW85_RS10750, ALW85_RS10755, ALW85_RS07390, ALW85_RS05280, ALW85_RS05295, ALW85_RS05300, ALW85_RS04225, ALW85_RS04230, ALW85_RS03560